blankName (saracardoso/Metabolic_Models): O-glycan metabolism
Organism: Homo sapiens
19 reactions and 33 genes.

- [protein] + serine → [protein]-L-serine + H2O in the cytosol. MAR07197, no gene assigned. Closed in the default model.
- [protein]-L-serine + UDP-N-acetyl-D-galactosamine → H+ + Tn-antigen + UDP in the Golgi apparatus. MAR07436 (EC 2.4.1.41), encoded by GALNT16 or GALNTL5 or GALNT7 or GALNT18 or GALNT3 or GALNT12 or GALNT8 or GALNT15 or GALNT5 or GALNT6 or GALNT1 or GALNT2 or GALNT13 or GALNT14 or GALNT10 or GALNTL6 or GALNT11 or GALNT9 or GALNT17 or GALNT4 or POC1B-GALNT4.
- Tn-antigen + UDP-N-acetylglucosamine → core 3 + H+ + UDP in the Golgi apparatus. MAR07174 (EC 2.4.1.147), encoded by B3GNT6. Closed in the default model.
- core 3 + UDP-N-acetylglucosamine → core 4 + H+ + UDP in the Golgi apparatus. MAR07175 (EC 2.4.1.148), encoded by GCNT3 or B3GNT6. Closed in the default model.
- Tn-antigen + UDP-N-acetylglucosamine → G00031 + H+ + UDP in the Golgi apparatus. MAR07180 (EC 2.4.1.102), encoded by GCNT3 or GCNT4 or GCNT1. Closed in the default model.
- G00031 + UDP-galactose → G00032 + H+ + UDP in the Golgi apparatus. MAR07181 (EC 2.4.1.-), encoded by B4GALT5. Closed in the default model.
- CMP-N-acetylneuraminate + Tn-antigen → CMP + H+ + sialyl-Tn antigen in the Golgi apparatus. MAR07183 (EC 2.4.99.3), encoded by ST6GALNAC1.
- Tn-antigen + UDP-galactose → H+ + T-antigen + UDP in the Golgi apparatus. MAR07438 (EC 2.4.1.122), encoded by C1GALT1 or C1GALT1C1.
- CMP-N-acetylneuraminate + T-antigen → CMP + H+ + sialyl-T antigen in the Golgi apparatus. MAR07171 (EC 2.4.99.4), encoded by ST3GAL1 or ST3GAL4 or ST3GAL2.
- CMP-N-acetylneuraminate + sialyl-T antigen → CMP + disialyl-T antigen + H+ in the Golgi apparatus. MAR07172 (EC 2.4.99.3), encoded by ST6GALNAC1.
- T-antigen + UDP-N-acetylglucosamine → core 2 + H+ + UDP in the Golgi apparatus. MAR07440 (EC 2.4.1.102), encoded by GCNT3 or GCNT4 or GCNT1. Closed in the default model.
- core 2 + UDP-N-acetylglucosamine → glcnac-alpha-1,4-core 2 + H+ + UDP in the Golgi apparatus. MAR08255 (EC 2.4.1.-), encoded by A4GNT. Closed in the default model.
- T-antigen + UDP-N-acetylglucosamine → glcnac-alpha-1,4-core 1 + H+ + UDP in the Golgi apparatus. MAR08254 (EC 2.4.1.-), encoded by A4GNT. Closed in the default model.
- Tn-antigen + UDP-N-acetyl-D-galactosamine → core 5 + H+ + UDP in the Golgi apparatus. MAR08256, no gene assigned. Closed in the default model.
- Tn-antigen + UDP-N-acetylglucosamine → core 6 + H+ + UDP in the Golgi apparatus. MAR08257, encoded by GCNT1.
- core 6 + UDP-galactose → F1alpha + H+ + UDP in the Golgi apparatus. MAR08258, no gene assigned.
- Tn-antigen + UDP-N-acetyl-D-galactosamine → core 7 + H+ + UDP in the Golgi apparatus. MAR08260, no gene assigned. Closed in the default model.
- Tn-antigen + UDP-galactose → core 8 + H+ + UDP in the Golgi apparatus. MAR08261, no gene assigned. Closed in the default model.
- UDP-N-acetyl-D-galactosamine + Protein-Linked Serine Or Threonine Residue (O-Glycosylation Site) → H+ + Tn-antigen + UDP in the Golgi apparatus. Galnac Transferase, Golgi Apparatus (EC 2.4.1.41), encoded by GALNT7 or GALNT3 or GALNT12 or GALNT8 or GALNT15 or GALNT5 or GALNT6 or GALNT1 or GALNT2 or GALNT13 or GALNT14 or GALNT10 or GALNT11 or GALNT9 or GALNT4. PMID 10767557, 12417297, 12507512, 12634319, 15147861, 9765313. Closed in the default model.

Genes: ST3GAL1, ST3GAL4, ST3GAL2, ST6GALNAC1, B3GNT6, GCNT3, GCNT4, GCNT1, B4GALT5, GALNT16, GALNTL5, GALNT7, GALNT18, GALNT3, GALNT12, GALNT8, GALNT15, GALNT5, GALNT6, GALNT1, GALNT2, GALNT13, GALNT14, GALNT10, GALNTL6, GALNT11, GALNT9, GALNT17, GALNT4, POC1B-GALNT4, C1GALT1, C1GALT1C1, A4GNT